Hyphomicrobium-nitrativorans (paromita98/RECONSTRUCTION-OF-GENOME-SCALE-METABOLIC-MODEL): 4-aminophenol degradation
Organism: Hyphomicrobium nitrativorans
3 reactions and 3 genes.

reaction | equation | compartment | EC | gene rule | PMID
3-oxoadipate:NAD+ oxidoreductase | H+ + NADH + Maleylacetate => NAD + 3-Oxoadipate | cytosol | 1.3.1.32 | NC_022997_1_1481145_1479736 or NC_022997_1_2173845_2172439 or NC_022997_1_2652127_2653641 | -
3-oxoadipate:NADP+ oxidoreductase | H+ + NADPH + Maleylacetate => NADP + 3-Oxoadipate | cytosol | 1.3.1.32 | NC_022997_1_1481145_1479736 or NC_022997_1_2173845_2172439 or NC_022997_1_2652127_2653641 | -
maleylacetate reductase | H+ + NADH + 5-Methylmaleylacetate => NAD + 2-Methyl-3-oxoadipate | cytosol | 1.3.1.32 | NC_022997_1_1481145_1479736 or NC_022997_1_2173845_2172439 or NC_022997_1_2652127_2653641 | -